Nucleotide Salvage Pathway in an organism or community that the file does not name
Subsystem of ModelinRefCondition_cmp (SystemsBioinformatics/cbmpy), a genome-scale metabolic model of an organism or community that the file does not name. It holds 40 reactions.
The model file names no subsystems; reactions are grouped by the subsystem or pathway that their identifiers have in BiGG, VMH, KEGG or MetaCyc, so a group may be only a fragment of its pathway.

1. nicotinate-nucleotide adenylyltransferase reversible, EC 2.7.7.1, 2.7.7.18
   ATP + H+ + Nicotinate D-ribonucleotide <-> Diphosphate + Deamino-NAD+  (cytosol)

2. 5'-nucleotidase (AMP), EC 3.1.3.5
   H2O + AMP -> Phosphate + Adenosine  (cytosol)

3. purine-nucleoside phosphorylase (Adenosine), EC 2.4.2.1
   Phosphate + Adenosine <-> Adenine + alpha-D-Ribose 1-phosphate  (cytosol)

4. adenine phosphoribosyltransferase, EC 2.4.2.7, 2.4.2.8
   Adenine + 5-Phospho-alpha-D-ribose 1-diphosphate -> Diphosphate + AMP  (cytosol)

5. ribonucleoside-diphosphate reductase (UDP), EC 1.17.4.1
   UDP + Reduced thioredoxin -> H2O + dUDP + Oxidized thioredoxin  (cytosol)

6. nucleoside-diphosphate kinase (ATP_dUDP), EC 2.7.4.6
   ATP + dUDP <-> ADP + dUTP  (cytosol)

7. uridylate kinase (dUMP), EC 2.7.4.13, 2.7.4.4, 2.7.4.9
   ATP + dUMP <-> ADP + dUDP  (cytosol)

8. thymidylate synthase, EC 2.1.1.45
   5,10-Methylenetetrahydrofolate + dUMP -> 7,8-Dihydrofolate + dTMP  (cytosol)

9. dTMP kinase, EC 2.7.4.12, 2.7.4.13, 2.7.4.9
   ATP + dTMP <-> ADP + dTDP  (cytosol)

10. nucleoside-diphosphate kinase (ATP_dTDP), EC 2.7.4.6
   ATP + dTDP <-> ADP + dTTP  (cytosol)

11. nucleoside-diphosphate kinase (ATP_UDP), EC 2.7.4.6
   ATP + UDP <-> ADP + UTP  (cytosol)

12. Nucleoside triphosphate pyrophosphorylase (utp), EC 3.6.1.8, 3.6.1.9
   H2O + UTP -> H+ + Diphosphate + UMP  (cytosol)

13. UMP kinase, EC 2.7.4.14, 2.7.4.22, 2.7.4.4
   ATP + UMP <-> ADP + UDP  (cytosol)

14. nucleoside-diphosphate kinase (ATP_GDP), EC 2.7.4.6
   ATP + GDP <-> ADP + GTP  (cytosol)

15. pyruvate kinase(3), EC 2.7.1.40
   H+ + GDP + Phosphoenolpyruvate -> GTP + Pyruvate  (cytosol)

16. pyruvate kinase(2), EC 2.7.1.40
   H+ + Phosphoenolpyruvate + UDP -> Pyruvate + UTP  (cytosol)

17. guanylate cyclase, EC 4.6.1.1, 4.6.1.2
   GTP -> Diphosphate + 3',5'-Cyclic GMP  (cytosol)

18. ADPribose diphosphatase, EC 3.6.1.13
   H2O + ADPribose -> 2 H+ + AMP + alpha-D-Ribose 5-phosphate  (cytosol)

19. thymidine kinase (ATP_thymidine), EC 2.7.1.145, 2.7.1.21
   ATP + Thymidine -> ADP + H+ + dTMP  (cytosol)

20. Nucleoside triphosphate pyrophosphorylase (itp), EC 3.6.1.-, 3.6.1.8, 3.6.1.9
   ITP + H2O -> IMP + Diphosphate + H+  (cytosol)

21. ribonucleoside-diphosphate reductase (GDP), EC 1.17.4.1
   GDP + Reduced thioredoxin -> H2O + dGDP + Oxidized thioredoxin  (cytosol)

22. nucleoside-diphosphate kinase (ATP_dGDP), EC 2.7.4.6
   ATP + dGDP <-> ADP + dGTP  (cytosol)

23. Nucleoside triphosphate tripolyhydrolase, EC 3.1.5.1
   H2O + dGTP -> Inorganic triphosphate + Deoxyguanosine  (cytosol)

24. ribonucleoside-diphosphate reductase (ADP), EC 1.17.4.1
   ADP + Reduced thioredoxin -> H2O + dADP + Oxidized thioredoxin  (cytosol)

25. nucleoside-diphosphate kinase (ATP_dADP), EC 2.7.4.6
   ATP + dADP <-> ADP + dATP  (cytosol)

26. cytidylate kinase (CMP), EC 2.7.4.14, 2.7.4.25
   ATP + CMP <-> ADP + CDP  (cytosol)

27. nucleoside-diphosphate kinase (ATP_CDP), EC 2.7.4.6
   ATP + CDP <-> ADP + CTP  (cytosol)

28. Nucleoside triphosphate pyrophosphorylase (ctp), EC 3.6.1.65, 3.6.1.8, 3.6.1.9
   H2O + CTP -> H+ + Diphosphate + CMP  (cytosol)

29. pyruvate kinase(4), EC 2.7.1.40
   H+ + CDP + Phosphoenolpyruvate -> Pyruvate + CTP  (cytosol)

30. ribonucleoside-diphosphate reductase (CDP), EC 1.17.4.1
   CDP + Reduced thioredoxin -> H2O + dCDP + Oxidized thioredoxin  (cytosol)

31. nucleoside-diphosphate kinase (ATP_dCDP), EC 2.7.4.6
   ATP + dCDP <-> ADP + dCTP  (cytosol)

32. dCTP deaminase, EC 3.5.4.13
   H+ + H2O + dCTP -> Ammonium + dUTP  (cytosol)

33. 5'-nucleotidase (CMP), EC 3.1.3.5, 3.1.3.91
   H2O + CMP -> Phosphate + Cytidine  (cytosol)

34. adenylate kinase, EC 2.7.4.3
   ATP + AMP <-> 2 ADP  (cytosol)

35. Nucleoside triphosphate pyrophosphorylase (gtp), EC 3.6.1.-, 3.6.1.8, 3.6.1.9
   H2O + GTP -> H+ + Diphosphate + GMP  (cytosol)

36. guanylate kinase (GMP_ATP), EC 2.7.4.8
   ATP + GMP <-> ADP + GDP  (cytosol)

37. adenylate cyclase, EC 4.6.1.1
   ATP -> Diphosphate + 3',5'-Cyclic AMP, Adenosine 3[-,5[-cyclic monophosphate, Cyclic adenylic acid  (cytosol)

38. AMP nucleosidase, EC 3.2.2.4
   H2O + AMP -> alpha-D-Ribose 5-phosphate + Adenine  (cytosol)

39. Cytosine deaminase, EC 3.5.4.1
   H+ + H2O + Cytosine -> Ammonium + Uracil  (cytosol)

40. uracil phosphoribosyltransferase, EC 2.4.2.9
   5-Phospho-alpha-D-ribose 1-diphosphate + Uracil -> Diphosphate + UMP  (cytosol)